# Cardiolipin Biosynthesis CL(18:1(11Z)/18:1(11Z)/22:5(4Z,7Z,10Z,13Z,16Z)/18:2(9Z,12Z)) (SMP0094051, PW095072)

Organism: Rattus norvegicus
Category: Metabolic

## Summary
Cardiolipin (CL) is an important component of the inner mitochondrial membrane where it constitutes about 20% of the total lipid composition. It is essential for the optimal function of numerous enzymes that are involved in mitochondrial energy metabolism (Wikipedia). Cardiolipin biosynthesis occurs mainly in the mitochondria, but there also exists an alternative synthesis route for CDP-diacylglycerol that takes place in the endoplasmic reticulum. This second route may supplement this pathway. All membrane-localized enzymes are coloured dark green in the image. First, dihydroxyacetone phosphate (or glycerone phosphate) from glycolysis is used by the cytosolic enzyme glycerol-3-phosphate dehydrogenase [NAD(+)] to synthesize sn-glycerol 3-phosphate. Second, the mitochondrial outer membrane enzyme glycerol-3-phosphate acyltransferase esterifies an acyl-group to the sn-1 position of sn-glycerol 3-phosphate to form 1-acyl-sn-glycerol 3-phosphate (lysophosphatidic acid or LPA). Third, the enzyme 1-acyl-sn-glycerol-3-phosphate acyltransferase converts LPA into phosphatidic acid (PA or 1,2-diacyl-sn-glycerol 3-phosphate) by esterifying an acyl-group to the sn-2 position of the glycerol backbone. PA is then transferred to the inner mitochondrial membrane to continue cardiolipin synthesis. Fourth, magnesium-dependent phosphatidate cytidylyltransferase catalyzes the conversion of PA into CDP-diacylglycerol. Fifth, CDP-diacylglycerol--glycerol-3-phosphate 3-phosphatidyltransferase synthesizes phosphatidylglycerophosphate (PGP). Sixth, phosphatidylglycerophosphatase and protein-tyrosine phosphatase dephosphorylates PGP to form phosphatidylglycerol (PG). Last, cardiolipin synthase catalyzes the synthesis of cardiolipin by transferring a phosphatidyl group from a second CDP-diacylglycerol to PG. It requires a divalent metal cation cofactor.

## Proteins
Phosphatidate cytidylyltransferase (Cds2, G3V8W2); Phosphatidylglycerophosphatase and protein-tyrosine phosphatase 1 (Ptpmt1, G3V7B6); CDP-diacylglycerol--glycerol-3-phosphate 3-phosphatidyltransferase (Pgs1, D4A5W8); Cardiolipin synthase (CMP-forming) (Crls1, Q5U2V5); Glycerol-3-phosphate dehydrogenase [NAD(+)] (Gpd1l, D3ZAP9); Glycerol-3-phosphate acyltransferase 2, mitochondrial (Gpat2, D3ZI76); 1-acylglycerol-3-phosphate O-acyltransferase 1

## Metabolites
CDP-DG(18:1(11Z)/18:1(11Z)); CDP-DG(22:5(4Z,7Z,10Z,13Z,16Z)/18:2(9Z,12Z)); CL(18:1(11Z)/18:1(11Z)/22:5(4Z,7Z,10Z,13Z,16Z)/18:2(9Z,12Z)); Coenzyme A; Cytidine monophosphate; Cytidine triphosphate; Dihydroxyacetone phosphate; Glycerol 3-phosphate; Hydrogen Ion; LPA(18:1(11Z)/0:0); NAD; NADH; PA(18:1(11Z)/18:1(11Z)); PG(18:1(11Z)/18:1(11Z)); PGP(18:1(11Z)/18:1(11Z)); Phosphate; Pyrophosphate; Water; cis-Vaccenoyl-CoA

## Reactions
1. NADH + Dihydroxyacetone phosphate + Hydrogen Ion => NAD + Glycerol 3-phosphate; enzyme: Glycerol-3-phosphate dehydrogenase [NAD(+)], cytoplasmic (Gpd1l)
2. Glycerol 3-phosphate + cis-Vaccenoyl-CoA => Coenzyme A + LPA(18:1(11Z)/0:0); enzyme: Glycerol-3-phosphate acyltransferase 2, mitochondrial (Gpat2)
3. LPA(18:1(11Z)/0:0) + cis-Vaccenoyl-CoA => Coenzyme A + PA(18:1(11Z)/18:1(11Z)); enzyme: 1-acylglycerol-3-phosphate O-acyltransferase 1
4. Transport: PA(18:1(11Z)/18:1(11Z)) [Mitochondrial Outer Membrane] => PA(18:1(11Z)/18:1(11Z)) [Mitochondrial Inner Membrane]
5. Cytidine triphosphate + PA(18:1(11Z)/18:1(11Z)) => Pyrophosphate + CDP-DG(18:1(11Z)/18:1(11Z)); enzyme: Phosphatidate cytidylyltransferase (Cds2); EC 2.7.7.41
6. CDP-DG(18:1(11Z)/18:1(11Z)) + Glycerol 3-phosphate => Cytidine monophosphate + PGP(18:1(11Z)/18:1(11Z)); enzyme: CDP-diacylglycerol--glycerol-3-phosphate 3-phosphatidyltransferase (Pgs1); EC 2.7.8.5
7. Water + PGP(18:1(11Z)/18:1(11Z)) => Phosphate + PG(18:1(11Z)/18:1(11Z)); enzyme: Phosphatidylglycerophosphatase and protein-tyrosine phosphatase 1 (Ptpmt1)
8. CDP-DG(22:5(4Z,7Z,10Z,13Z,16Z)/18:2(9Z,12Z)) + PG(18:1(11Z)/18:1(11Z)) => Cytidine monophosphate + CL(18:1(11Z)/18:1(11Z)/22:5(4Z,7Z,10Z,13Z,16Z)/18:2(9Z,12Z)); enzyme: Cardiolipin synthase (CMP-forming) (Crls1)

## Linked pathways
Glycolysis via Dihydroxyacetone phosphate